KBase model GCF_000513295.1: Alanine, aspartate and glutamate metabolism
Organism: Magnetospirillum gryphiswaldense MSR-1 v2
12 reactions and 28 genes.
The model file names no subsystems; reactions are grouped by the subsystem or pathway that their identifiers have in BiGG, VMH, KEGG or MetaCyc, so a group may be only a fragment of its pathway.

reaction | equation | compartment | EC | gene rule | PMID
rxn00262_c0: L-Aspartic acid:oxygen oxidoreductase (deaminating) | H2O + O2 + L-Aspartate => NH3 + H2O2 + Oxaloacetate | cytosol | 1.4.3.16, 1.4.3.2 | MGMSR_RS08730 | -
rxn00260_c0: L-Aspartate:2-oxoglutarate aminotransferase | 2-Oxoglutarate + L-Aspartate <=> L-Glutamate + Oxaloacetate | cytosol | 2.6.1.1 | MGMSR_RS19570 and MGMSR_RS20550 and MGMSR_RS00725 and MGMSR_RS19030 | -
rxn00555_c0: L-glutamine:D-fructose-6-phosphate isomerase (deaminating) | L-Glutamine + D-fructose-6-phosphate <=> L-Glutamate + D-Glucosamine phosphate | cytosol | 2.6.1.16 | MGMSR_RS10375 | -
rxn00182_c0: L-Glutamate:NAD+ oxidoreductase (deaminating) | H2O + NAD + L-Glutamate <=> NADH + NH3 + 2-Oxoglutarate + H+ | cytosol | 1.4.1.2, 1.4.1.3, 1.4.1.4 | MGMSR_RS16785 | -
rxn00085_c0: L-Glutamate:NADP+ oxidoreductase (transaminating) | NADP + 2 L-Glutamate <=> NADPH + 2-Oxoglutarate + L-Glutamine + H+ | cytosol | 1.4.1.13 | MGMSR_RS20380 and MGMSR_RS09770 and MGMSR_RS17375 and MGMSR_RS17870 and MGMSR_RS09775 and MGMSR_RS17880 | -
rxn00416_c0: L-aspartate:L-glutamine amido-ligase (AMP-forming) | H2O + ATP + L-Aspartate + L-Glutamine => PPi + AMP + L-Glutamate + 2 H+ + L-Asparagine | cytosol | 6.3.5.4 | MGMSR_RS02485 and MGMSR_RS16860 and MGMSR_RS07990 and MGMSR_RS14090 and MGMSR_RS16755 and MGMSR_RS16385 and MGMSR_RS03005 and MGMSR_RS16330 and MGMSR_RS02985 | -
rxn00187_c0: L-Glutamate:ammonia ligase (ADP-forming) | ATP + NH3 + L-Glutamate => ADP + Phosphate + L-Glutamine + H+ | cytosol | 6.3.1.2 | MGMSR_RS00735 | -
rxn00189_c0: L-Glutamine amidohydrolase | H2O + L-Glutamine => NH3 + L-Glutamate | cytosol | 3.5.1.2, 3.5.1.38, 6.3.5.4 | MGMSR_RS09865 | -
rxn00272_c0: L-Alanine:glyoxylate aminotransferase | L-Alanine + Glyoxalate <=> Pyruvate + Glycine | cytosol | 2.6.1.44 | MGMSR_RS01140 | -
rxn00278_c0: L-Alanine:NAD+ oxidoreductase (deaminating) | H2O + NAD + L-Alanine <=> NADH + NH3 + Pyruvate + H+ | cytosol | 1.4.1.1 | MGMSR_RS15700 | -
rxn01434_c0: L-Citrulline:L-aspartate ligase (AMP-forming) | ATP + L-Aspartate + Citrulline <=> PPi + AMP + 2 H+ + L-Argininosuccinate | cytosol | 6.3.4.5 | MGMSR_RS17040 | -
rxn00802_c0: 2-(Nomega-L-arginino)succinate arginine-lyase (fumarate-forming) | L-Argininosuccinate <=> L-Arginine + Fumarate | cytosol | 4.3.2.1 | MGMSR_RS17715 | -